Escherichia coli str. K-12 substr. MG1655 (brsynth/rpExtractSink): metacyc:C4 photosynthetic carbon assimilation cycle, NAD-ME type
Organism: Escherichia coli K-12
5 reactions and 5 genes.
The model file names no subsystems; reactions are grouped by the subsystem or pathway that their identifiers have in BiGG, VMH, KEGG or MetaCyc, so a group may be only a fragment of its pathway.

1. R57BBA729, EC 2.6.1.1
   2-oxoglutarate + L-aspartate <=> oxaloacetate + L-glutamate  (cytoplasm)
   Genes: AAT_ECOLI

2. R29CE564, EC 1.1.1.299, 1.1.1.37
   H(+) + NADH + oxaloacetate <=> NAD(+) + (S)-malate  (cytoplasm)
   Genes: MDH_ECOLI

3. R841CD691, EC 1.1.1.38, 1.1.1.39
   NAD(+) + (S)-malate => NADH + CO2 + pyruvate  (cytoplasm)
   Genes: MAO1_ECOLI

4. R98D4EF19, EC 2.6.1.2
   2-oxoglutarate + L-alanine <=> pyruvate + L-glutamate  (cytoplasm)

5. R5C2F31DB, EC 4.2.1.1
   CO2 + H2O <=> H(+) + hydrogencarbonate  (cytoplasm)
   Genes: CAN_ECOLI or CYNT_ECOLI

Genes: MDH_ECOLI, AAT_ECOLI, CAN_ECOLI, CYNT_ECOLI, MAO1_ECOLI